A KEGG organism pathway
Organism: Rissa tridactyla (black-legged kittiwake) (Eukaryotes > Animals > Birds > other Neoaves) (part 2 of 2)
Projected from a reference pathway through KEGG orthologs, so not all of it need apply to this organism.

Further reactions
1,2-Diacyl-sn-glycerol <=> Phosphatidate. Phosphatidate + H2O <=> 1,2-Diacyl-sn-glycerol + Orthophosphate (R02239, EC 3.1.3.4). Catalysed by phospholipid phosphatase: PLPP2 (128900718), PLPP1 (128902383), PLPP3 (128913992); phosphatidate phosphatase LPIN: LPIN2 (128905338), LPIN1 (128906978), LPIN3 (128916518); diacylglycerol diphosphate phosphatase / phosphatidate phosphatase: PLPP4 (128911410), PLPP5 (128919666).
Phosphatidylserine <=> Phosphatidylethanolamine. Phosphatidylserine <=> Phosphatidylethanolamine + CO2 (R02055, EC 4.1.1.65). Catalysed by phosphatidylserine decarboxylase: PISD (128917022).
Phosphatidylethanolamine <=> Phosphatidate. Phosphatidylethanolamine + H2O <=> Ethanolamine + Phosphatidate (R02051, EC 3.1.4.4). Catalysed by phospholipase D1/2: PLD1 (128911018); phospholipase D3/4: PLD4 (128908631).
Phosphatidate <=> CDP-diacylglycerol. CTP + Phosphatidate <=> Diphosphate + CDP-diacylglycerol (R01799, EC 2.7.7.41). Catalysed by phosphatidate cytidylyltransferase: CDS1 (128910651).
Phosphatidylcholine <=> Phosphatidate. Phosphatidylcholine + H2O <=> Phosphatidate + Choline (R01310, EC 3.1.4.4). Catalysed by phospholipase D1/2: PLD1; phospholipase D3/4: PLD4.
Phosphatidate <=> 1-Acyl-sn-glycerol 3-phosphate. Phosphatidate + CoA <=> 1-Acyl-sn-glycerol 3-phosphate + Acyl-CoA (R02241, EC 2.3.1.51). Catalysed by lysophosphatidate acyltransferase: 128912541, AGPAT2 (128917530), 128919509; lysocardiolipin and lysophospholipid acyltransferase: LCLAT1 (128906596); lysophospholipid acyltransferase 1/2: MBOAT1 (128906010), MBOAT2 (128907044); lysophosphatidic acid acyltransferase / lysophosphatidylinositol acyltransferase: AGPAT3 (128900449), AGPAT4 (128906530); lysophosphatidiate acyltransferase: AGPAT5 (128906724).
1,2-Diacyl-sn-glycerol <=> Phosphatidate. ATP + 1,2-Diacyl-sn-glycerol <=> ADP + Phosphatidate (R02240, EC 2.7.1.107). Catalysed by diacylglycerol kinase (ATP): DGKQ (128902360), DGKH (128904988), DGKB (128906045), DGKZ (128908877), DGKD (128910778), 128911850, DGKI (128913492), 128914442, DGKE (128918029).
Links Triacylglycerol and 1,2-Diacyl-sn-glycerol. Triacylglycerol + CoA <=> 1,2-Diacyl-sn-glycerol + Acyl-CoA (R02251, EC 2.3.1.20). Catalysed by diacylglycerol O-acyltransferase 2: DGAT2 (128912285), 128915212.
Phosphatidylcholine <=> (9Z,12Z,15Z)-Octadecatrienoic acid. Phosphatidylcholine + H2O <=> 1-Acyl-sn-glycero-3-phosphocholine + (9Z,12Z,15Z)-Octadecatrienoic acid (R07859, EC 3.1.1.4). Catalysed by secretory phospholipase A2: 128901216, PLA2G12A (128909980), PLA2G12B (128911244), PLA2G10 (128913623), PLA2G1B (128917133), PLA2G3 (128917173), 128918314, PLA2G2E (128918315), 128918316, 128918317; phospholipase B1, membrane-associated: PLB1 (128907049); cytosolic phospholipase A2: 128908210, 128908283, PLA2G4F (128908484), 128908604, 128908605, 128908788, 128909339, PLA2G4A (128913754); calcium-independent phospholipase A2: PLA2G6 (128904331).
Phosphatidylethanolamine <=> 1,2-Diacyl-sn-glycerol. Phosphatidylethanolamine + H2O <=> 1,2-Diacyl-sn-glycerol + Ethanolamine phosphate (R02052, EC 3.1.4.62). Catalysed by sphingomyelin synthase / ceramide phosphoethanolamine synthase / phosphatidylethanolamine phospholipase C: SGMS2 (128910440), SGMS1 (128911675); ceramide phosphoethanolamine synthase / phosphatidylethanolamine phospholipase C: SAMD8 (128911331).
Phosphatidylethanolamine <=> Phosphatidyl-N-methylethanolamine. S-Adenosyl-L-methionine + Phosphatidylethanolamine <=> S-Adenosyl-L-homocysteine + Phosphatidyl-N-methylethanolamine (R02056, EC 2.1.1.17). Catalysed by phosphatidylethanolamine/phosphatidyl-N-methylethanolamine N-methyltransferase: PEMT (128914068).
Phosphatidyl-N-methylethanolamine <=> Phosphatidyl-N-dimethylethanolamine. S-Adenosyl-L-methionine + Phosphatidyl-N-methylethanolamine <=> S-Adenosyl-L-homocysteine + Phosphatidyl-N-dimethylethanolamine (R03424, EC 2.1.1.71). Catalysed by phosphatidylethanolamine/phosphatidyl-N-methylethanolamine N-methyltransferase: PEMT.
Phosphatidyl-N-dimethylethanolamine <=> Phosphatidylcholine. S-Adenosyl-L-methionine + Phosphatidyl-N-dimethylethanolamine <=> S-Adenosyl-L-homocysteine + Phosphatidylcholine (R01320, EC 2.1.1.71). Catalysed by phosphatidylethanolamine/phosphatidyl-N-methylethanolamine N-methyltransferase: PEMT.
Phosphatidylethanolamine <=> 1,2-Diacyl-sn-glycerol. CDP-ethanolamine + 1,2-Diacyl-sn-glycerol <=> CMP + Phosphatidylethanolamine (R02057, EC 2.7.8.1). Catalysed by ethanolaminephosphotransferase: 128905057, SELENOI (128907334); choline/ethanolamine phosphotransferase: CEPT1 (128900386).
Phosphatidylserine <=> Phosphatidylethanolamine. Phosphatidylethanolamine + L-Serine <=> Phosphatidylserine + Ethanolamine (R07376, EC 2.7.8.29). Catalysed by phosphatidylserine synthase 2: PTDSS2 (128908878).
ADP <=> ATP. ATP + NDP <=> ADP + Nucleoside triphosphate (R00331, EC 2.7.4.6). Catalysed by nucleoside-diphosphate kinase: NME6 (128900481), NME7 (128911790), 128913474, 128913476, 128914069, 128917914, 128917915; adenylate/nucleoside-diphosphate kinase: AK9 (128907002).
L-Ornithine <=> L-Glutamate 5-semialdehyde. L-Ornithine + 2-Oxoglutarate <=> L-Glutamate 5-semialdehyde + L-Glutamate (R00667, EC 2.6.1.13). Catalysed by ornithine--oxo-acid transaminase: OAT (128910941).
L-Glutamate 5-semialdehyde <=> L-Glutamyl 5-phosphate. L-Glutamate 5-semialdehyde + Orthophosphate + NADP+ <=> L-Glutamyl 5-phosphate + NADPH + H+ (R03313, EC 1.2.1.41). Catalysed by delta-1-pyrroline-5-carboxylate synthetase: ALDH18A1.
L-Ornithine <=> Putrescine. L-Ornithine <=> Putrescine + CO2 (R00670, EC 4.1.1.17). Catalysed by ornithine decarboxylase: ODC1 (128907260).
N-Methylputrescine <=> 1-Methylpyrrolinium. N-Methylputrescine + Oxygen + H+ <=> 1-Methylpyrrolinium + Hydrogen peroxide + Ammonia (R04027, EC 1.4.3.21). Catalysed by primary-amine oxidase: 128919185, 128919186, 128919188.
S-Adenosylmethioninamine + Putrescine <=> Spermidine. S-Adenosylmethioninamine + Putrescine <=> 5'-Methylthioadenosine + Spermidine (R01920, EC 2.5.1.16). Catalysed by spermidine synthase: SRM (128918385).
sn-Glycerol 3-phosphate <=> Glycerone phosphate. sn-Glycerol 3-phosphate + NAD+ <=> Glycerone phosphate + NADH + H+ (R00842, EC 1.1.1.8). Catalysed by glycerol-3-phosphate dehydrogenase (NAD+): GPD1 (128901230), GPD1L (128905893), 128912864.
sn-Glycerol 3-phosphate <=> Glycerone phosphate. sn-Glycerol 3-phosphate + FAD <=> Glycerone phosphate + FADH2 (R00848, EC 1.1.5.3). Catalysed by glycerol-3-phosphate dehydrogenase: GPD2 (128912765).
sn-Glycerol 3-phosphate <=> 1-Acyl-sn-glycerol 3-phosphate. sn-Glycerol 3-phosphate + Acyl-CoA <=> 1-Acyl-sn-glycerol 3-phosphate + CoA (R00851, EC 2.3.1.15). Catalysed by glycerol-3-phosphate O-acyltransferase 1/2: GPAT2 (128900093), GPAM (128910924); glycerol-3-phosphate O-acyltransferase 3/4: 128909798, 128910460, GPAT4 (128919569).
D-Ribulose 5-phosphate <=> D-Xylulose 5-phosphate (R01529, EC 5.1.3.1). Catalysed by ribulose-phosphate 3-epimerase: RPE (128913156).
4-Hydroxy-3-polyprenylbenzoate <=> 3,4-Dihydroxy-5-polyprenylbenzoate. 4-Hydroxy-3-polyprenylbenzoate + 2 Reduced [2Fe-2S] ferredoxin + Oxygen + 2 H+ <=> 3,4-Dihydroxy-5-polyprenylbenzoate + 2 Oxidized [2Fe-2S] ferredoxin + H2O (R08770, EC 1.14.15.45). Catalysed by 4-hydroxy-3-polyprenylbenzoate 5-hydroxylase / 2-methoxy-6-polyprenylphenol 4-hydroxylase: COQ6 (128908617).
3,4-Dihydroxy-5-polyprenylbenzoate <=> 3-Methoxy-4-hydroxy-5-polyprenylbenzoate. 3,4-Dihydroxy-5-polyprenylbenzoate + S-Adenosyl-L-methionine <=> 3-Methoxy-4-hydroxy-5-polyprenylbenzoate + S-Adenosyl-L-homocysteine (R08771, EC 2.1.1.114). Catalysed by polyprenyldihydroxybenzoate methyltransferase / 3-demethylubiquinol 3-O-methyltransferase: COQ3 (128907574).
3-Methoxy-4-hydroxy-5-polyprenylbenzoate <=> 2-Polyprenyl-6-methoxyphenol. 3-Methoxy-4-hydroxy-5-polyprenylbenzoate <=> 2-Polyprenyl-6-methoxyphenol + CO2 (R08772, EC 4.1.1.130). Catalysed by 4-hydroxy-3-methoxy-5-polyprenylbenzoate decarboxylase: COQ4 (128917484).
2-Polyprenyl-6-methoxyphenol <=> 2-Polyprenyl-6-methoxy-1,4-benzoquinone. 2-Polyprenyl-6-methoxyphenol + Oxygen <=> 2-Polyprenyl-6-methoxy-1,4-benzoquinone + H2O (R08773, EC 1.14.13.-). Catalysed by 4-hydroxy-3-polyprenylbenzoate 5-hydroxylase / 2-methoxy-6-polyprenylphenol 4-hydroxylase: COQ6.
2-Polyprenyl-6-methoxy-1,4-benzoquinone <=> 2-Polyprenyl-3-methyl-6-methoxy-1,4-benzoquinone. 2-Polyprenyl-6-methoxy-1,4-benzoquinone + S-Adenosyl-L-methionine <=> 2-Polyprenyl-3-methyl-6-methoxy-1,4-benzoquinone + S-Adenosyl-L-homocysteine (R08774). Catalysed by 2-methoxy-6-polyprenyl-1,4-benzoquinol methylase: COQ5.
2-Polyprenyl-3-methyl-6-methoxy-1,4-benzoquinone <=> 2-Polyprenyl-3-methyl-5-hydroxy-6-methoxy-1,4-benzoquinone. 2-Polyprenyl-3-methyl-6-methoxy-1,4-benzoquinone + Reduced acceptor + Oxygen <=> 2-Polyprenyl-3-methyl-5-hydroxy-6-methoxy-1,4-benzoquinone + Acceptor + H2O (R08775, EC 1.14.13.-). Catalysed by 3-demethoxyubiquinol 3-hydroxylase: COQ7.
2-Polyprenyl-3-methyl-5-hydroxy-6-methoxy-1,4-benzoquinone <=> Ubiquinone. 2-Polyprenyl-3-methyl-5-hydroxy-6-methoxy-1,4-benzoquinone + S-Adenosyl-L-methionine <=> Ubiquinone + S-Adenosyl-L-homocysteine (R08781, EC 2.1.1.64). Catalysed by polyprenyldihydroxybenzoate methyltransferase / 3-demethylubiquinol 3-O-methyltransferase: COQ3.
2-Polyprenyl-3-methyl-6-methoxy-1,4-benzoquinone <=> 2-Polyprenyl-3-methyl-5-hydroxy-6-methoxy-1,4-benzoquinone. 2-Polyprenyl-3-methyl-6-methoxy-1,4-benzoquinone + NADH + Oxygen <=> 2-Polyprenyl-3-methyl-5-hydroxy-6-methoxy-1,4-benzoquinone + NAD+ + H2O (R13408, EC 1.14.13.253). Catalysed by 3-demethoxyubiquinone 3-hydroxylase (NADH): COQ7.
D-Fructose 6-phosphate <=> D-Fructose 1,6-bisphosphate. ATP + D-Fructose 6-phosphate <=> ADP + D-Fructose 1,6-bisphosphate (R00756, EC 2.7.1.11). Catalysed by 6-phosphofructokinase 1: PFKM (128901309), PFKP (128905705), PFKL (128911759).
D-Fructose 1,6-bisphosphate <=> Glycerone phosphate + D-Glyceraldehyde 3-phosphate (R01068, EC 4.1.2.13). Catalysed by fructose-bisphosphate aldolase, class I: ALDOB (128902412), ALDOC (128912917).
D-Glyceraldehyde 3-phosphate <=> Glycerone phosphate (R01015, EC 5.3.1.1). Catalysed by triosephosphate isomerase (TIM): TPI1 (128904223).
D-Glyceraldehyde 3-phosphate <=> 3-Phospho-D-glyceroyl phosphate. D-Glyceraldehyde 3-phosphate + Orthophosphate + NAD+ <=> 3-Phospho-D-glyceroyl phosphate + NADH + H+ (R01061, EC 1.2.1.12). Catalysed by glyceraldehyde 3-phosphate dehydrogenase (phosphorylating): GAPDH (128904408).
D-Glyceraldehyde 3-phosphate + D-Fructose 6-phosphate <=> D-Erythrose 4-phosphate + D-Xylulose 5-phosphate. D-Fructose 6-phosphate + D-Glyceraldehyde 3-phosphate <=> D-Erythrose 4-phosphate + D-Xylulose 5-phosphate (R01067, EC 2.2.1.1). Catalysed by transketolase: TKT (128915898).
D-Glyceraldehyde 3-phosphate + Sedoheptulose 7-phosphate <=> D-Xylulose 5-phosphate + D-Ribose 5-phosphate. Sedoheptulose 7-phosphate + D-Glyceraldehyde 3-phosphate <=> D-Ribose 5-phosphate + D-Xylulose 5-phosphate (R01641, EC 2.2.1.1). Catalysed by transketolase: TKT.
D-Ribose 5-phosphate <=> 5-Phospho-alpha-D-ribose 1-diphosphate. ATP + D-Ribose 5-phosphate <=> AMP + 5-Phospho-alpha-D-ribose 1-diphosphate (R01049, EC 2.7.6.1). Catalysed by ribose-phosphate pyrophosphokinase: PRPS2 (128904568), PRPS1 (128914838).
D-Ribose 5-phosphate <=> D-Ribulose 5-phosphate (R01056, EC 5.3.1.6). Catalysed by ribose 5-phosphate isomerase A: RPIA (128910071).
D-Glyceraldehyde 3-phosphate + Sedoheptulose 7-phosphate <=> D-Erythrose 4-phosphate + D-Fructose 6-phosphate. Sedoheptulose 7-phosphate + D-Glyceraldehyde 3-phosphate <=> D-Erythrose 4-phosphate + D-Fructose 6-phosphate (R08575, EC 2.2.1.2). Catalysed by transaldolase: TALDO1 (128908476).
D-Fructose 6-phosphate <=> D-Fructose 1,6-bisphosphate. D-Fructose 1,6-bisphosphate + H2O <=> D-Fructose 6-phosphate + Orthophosphate (R00762, EC 3.1.3.11). Catalysed by fructose-1,6-bisphosphatase I: 128902249, 128902250.
L-2-Aminoadipate <=> 2-Oxoadipate. L-2-Aminoadipate + 2-Oxoglutarate <=> 2-Oxoadipate + L-Glutamate (R01939, EC 2.6.1.39). Catalysed by kynurenine/2-aminoadipate aminotransferase: AADAT (128910439).
2-Oxoadipate <=> Glutaryl-CoA. 2-Oxoadipate + CoA + NAD+ <=> Glutaryl-CoA + CO2 + NADH + H+ (R01933, EC 1.2.1.-). Catalysed by dihydrolipoyl dehydrogenase: DLD; 2-oxoglutarate dehydrogenase E2 component (dihydrolipoamide succinyltransferase): DLST; 2-oxoadipate dehydrogenase E1 component: DHTKD1 (128900781).
Glutaryl-CoA <=> Crotonoyl-CoA. Glutaryl-CoA + Electron-transferring flavoprotein <=> Crotonoyl-CoA + Reduced electron-transferring flavoprotein + CO2 (R02488, EC 1.3.8.6). Catalysed by glutaryl-CoA dehydrogenase: GCDH (128901450).
L-2-Aminoadipate 6-semialdehyde <=> N6-(L-1,3-Dicarboxypropyl)-L-lysine. N6-(L-1,3-Dicarboxypropyl)-L-lysine + NAD+ + H2O <=> L-Glutamate + L-2-Aminoadipate 6-semialdehyde + NADH + H+ (R02313, EC 1.5.1.9). Catalysed by alpha-aminoadipic semialdehyde synthase: AASS (128900827).
N6-(L-1,3-Dicarboxypropyl)-L-lysine <=> L-Lysine. N6-(L-1,3-Dicarboxypropyl)-L-lysine + NADP+ + H2O <=> L-Lysine + 2-Oxoglutarate + NADPH + H+ (R00716, EC 1.5.1.8). Catalysed by alpha-aminoadipic semialdehyde synthase: AASS.
L-2-Aminoadipate <=> L-2-Aminoadipate 6-semialdehyde. L-2-Aminoadipate 6-semialdehyde + NAD+ + H2O <=> L-2-Aminoadipate + NADH + H+ (R03102, EC 1.2.1.31). Catalysed by aldehyde dehydrogenase family 7 member A1: ALDH7A1.
L-2-Aminoadipate <=> L-2-Aminoadipate 6-semialdehyde. L-2-Aminoadipate 6-semialdehyde + NADP+ + H2O <=> L-2-Aminoadipate + NADPH + H+ (R03103, EC 1.2.1.31). Catalysed by aldehyde dehydrogenase family 7 member A1: ALDH7A1.
Cephalosporin C <=> (7R)-7-(5-Carboxy-5-oxopentanoyl)aminocephalosporinate. Cephalosporin C + H2O + Oxygen <=> (7R)-7-(5-Carboxy-5-oxopentanoyl)aminocephalosporinate + Ammonia + Hydrogen peroxide (R07400, EC 1.4.3.3). Catalysed by D-amino-acid oxidase: DAO (128917220).
S-Adenosyl-L-methionine <=> S-Adenosylmethioninamine. S-Adenosyl-L-methionine + H+ <=> S-Adenosylmethioninamine + CO2 (R00178, EC 4.1.1.50). Catalysed by S-adenosylmethionine decarboxylase: AMD1 (128906753).
L-Arginine <=> Urea + L-Ornithine. L-Arginine + H2O <=> L-Ornithine + Urea (R00551, EC 3.5.3.1). Catalysed by arginase: ARG2 (128908480).
L-Arginine <=> L-Citrulline. 2 L-Arginine + 4 Oxygen + 3 NADPH + 3 H+ <=> 2 Nitric oxide + 2 L-Citrulline + 3 NADP+ + 4 H2O (R00557, EC 1.14.13.39). Catalysed by nitric-oxide synthase, brain: NOS1 (128917230); nitric-oxide synthase, inducible: NOS2 (128912569).
L-Arginine <=> Agmatine. L-Arginine <=> Agmatine + CO2 (R00566, EC 4.1.1.19). Catalysed by arginine decarboxylase: AZIN2 (128918768).
Propanoyl-CoA <=> (S)-Methylmalonyl-CoA. ATP + Propanoyl-CoA + HCO3- <=> ADP + Orthophosphate + (S)-Methylmalonyl-CoA (R01859, EC 6.4.1.3). Catalysed by propionyl-CoA carboxylase alpha subunit: PCCA (128904118); propionyl-CoA carboxylase beta subunit: PCCB (128911558).
Isocitrate <=> 2-Oxoglutarate. Isocitrate + NAD+ <=> 2-Oxoglutarate + CO2 + NADH + H+ (R00709, EC 1.1.1.41). Catalysed by isocitrate dehydrogenase (NAD+): IDH3G (128903164), IDH3B (128909740), IDH3A (128914454).
Isocitrate <=> Oxalosuccinate. Isocitrate + NADP+ <=> Oxalosuccinate + NADPH + H+ (R01899, EC 1.1.1.42). Catalysed by isocitrate dehydrogenase: IDH1 (128912838), IDH2 (128915068).
Oxalosuccinate <=> 2-Oxoglutarate. Oxalosuccinate <=> 2-Oxoglutarate + CO2 (R00268, EC 1.1.1.42). Catalysed by isocitrate dehydrogenase: IDH1, IDH2.
(S)-Malate <=> Fumarate. (S)-Malate <=> Fumarate + H2O (R01082, EC 4.2.1.2). Catalysed by fumarate hydratase, class II: FH (128905763).
D-Glucose 1-phosphate <=> alpha-D-Glucose 6-phosphate (R00959, EC 5.4.2.2). Catalysed by phosphoglucomutase: PGM1 (128913612); phosphoglucomutase / phosphopentomutase: PGM2 (128910741).
alpha-D-Glucose 6-phosphate <=> beta-D-Glucose 6-phosphate (R02739, EC 5.3.1.9). Catalysed by glucose-6-phosphate isomerase: GPI (128909203).
beta-D-Glucose 6-phosphate <=> D-Glucono-1,5-lactone 6-phosphate. beta-D-Glucose 6-phosphate + NADP+ <=> D-Glucono-1,5-lactone 6-phosphate + NADPH + H+ (R02736, EC 1.1.1.363, 1.1.1.49). Catalysed by hexose-6-phosphate dehydrogenase: H6PD (128918261).
D-Glucono-1,5-lactone 6-phosphate <=> 6-Phospho-D-gluconate. D-Glucono-1,5-lactone 6-phosphate + H2O <=> 6-Phospho-D-gluconate (R02035, EC 3.1.1.31). Catalysed by 6-phosphogluconolactonase: PGLS (128901430); hexose-6-phosphate dehydrogenase: H6PD.
6-Phospho-D-gluconate <=> D-Ribulose 5-phosphate. 6-Phospho-D-gluconate + NADP+ <=> D-Ribulose 5-phosphate + CO2 + NADPH + H+ (R01528, EC 1.1.1.44). Catalysed by 6-phosphogluconate dehydrogenase: PGD (128918253).
6-Phospho-D-gluconate <=> D-Ribulose 5-phosphate. 6-Phospho-D-gluconate + NAD+ <=> D-Ribulose 5-phosphate + CO2 + NADH + H+ (R10221, EC 1.1.1.343). Catalysed by 6-phosphogluconate dehydrogenase: PGD.
alpha-D-Glucose 6-phosphate <=> beta-D-Fructose 6-phosphate (R02740, EC 5.3.1.9). Catalysed by glucose-6-phosphate isomerase: GPI.
alpha-D-Glucose 6-phosphate <=> D-Fructose 6-phosphate (R13199, EC 5.3.1.9). Catalysed by glucose-6-phosphate isomerase: GPI.
D-Glucose 1-phosphate <=> D-Glucose 6-phosphate (R08639, EC 5.4.2.2). Catalysed by phosphoglucomutase: PGM1.
D-Glucose 6-phosphate <=> D-Glucose. ATP + D-Glucose <=> ADP + D-Glucose 6-phosphate (R00299, EC 2.7.1.1, 2.7.1.2). Catalysed by hexokinase: HK2 (128900112), 128910809, 128910810, HK3 (128916318); glucokinase: GCK (128919625).
D-Glucono-1,5-lactone <=> D-Gluconic acid. D-Glucono-1,5-lactone + H2O <=> D-Gluconic acid (R01519, EC 3.1.1.17). Catalysed by gluconolactonase: 128904169, 128916505.
D-Gluconic acid <=> 6-Phospho-D-gluconate. ATP + D-Gluconic acid <=> ADP + 6-Phospho-D-gluconate (R01737, EC 2.7.1.12). Catalysed by gluconokinase: IDNK (128902328).
D-Glucose 6-phosphate <=> D-Glucose. D-Glucose 6-phosphate + H2O <=> D-Glucose + Orthophosphate (R00303, EC 3.1.3.9). Catalysed by glucose-6-phosphatase: G6PC2 (128912490), G6PC1 (128919197), G6PC3 (128919215).
D-Glucose 6-phosphate <=> D-Fructose 6-phosphate (R00771, EC 5.3.1.9). Catalysed by glucose-6-phosphate isomerase: GPI.
1D-myo-Inositol 3-phosphate <=> myo-Inositol. 1D-myo-Inositol 3-phosphate + H2O <=> myo-Inositol + Orthophosphate (R01187, EC 3.1.3.25). Catalysed by myo-inositol-1(or 4)-monophosphatase: IMPA1 (128905309), IMPA2 (128905563).
Starch <=> D-Glucose 1-phosphate. Starch + Orthophosphate <=> Amylose + D-Glucose 1-phosphate (R02111, EC 2.4.1.1). Catalysed by glycogen phosphorylase: 128906560, PYGL (128909370); glycogen debranching enzyme: AGL (128913529).
Starch <=> Maltose + Dextrin. Starch <=> Dextrin + Maltose (R02112, EC 3.2.1.1). Catalysed by alpha-amylase: 128913815, 128914230.
Maltodextrin <=> Maltose. Maltodextrin + H2O <=> Maltose (R11262, EC 3.2.1.1). Catalysed by alpha-amylase: 128913815, 128914230.
Succinate <=> Succinyl-CoA. GTP + Succinate + CoA <=> GDP + Orthophosphate + Succinyl-CoA (R00432, EC 6.2.1.4). Catalysed by succinyl-CoA synthetase alpha subunit: SUCLG1 (128910201); succinyl-CoA synthetase beta subunit: SUCLA2 (128904464), SUCLG2 (128915572).
Succinate <=> Succinyl-CoA. ITP + Succinate + CoA <=> IDP + Orthophosphate + Succinyl-CoA (R00727, EC 6.2.1.4). Catalysed by succinyl-CoA synthetase alpha subunit: SUCLG1; succinyl-CoA synthetase beta subunit: SUCLA2, SUCLG2.
Succinate <=> Fumarate. Quinone + Succinate <=> Hydroquinone + Fumarate (R02164, EC 1.3.5.1). Catalysed by succinate dehydrogenase (ubiquinone) flavoprotein subunit: SDHA (128905762); succinate dehydrogenase (ubiquinone) iron-sulfur subunit: SDHB (128918337); succinate dehydrogenase (ubiquinone) cytochrome b560 subunit: SDHC (128901034).
L-Threonine <=> Glycine. L-Threonine <=> Glycine + Acetaldehyde (R00751, EC 4.1.2.48). Catalysed by threonine aldolase: 128918121.
L-Threonine <=> 2-Oxobutanoate. L-Threonine <=> 2-Oxobutanoate + Ammonia (R00996, EC 4.3.1.19). Catalysed by threonine dehydratase: 128911421; L-serine/L-threonine ammonia-lyase: SDSL.
Fe-coproporphyrin III <=> Coproporphyrin III. Fe-coproporphyrin III + 2 H+ <=> Coproporphyrin III + Fe2+ (R11329, EC 4.99.1.9). Catalysed by protoporphyrin/coproporphyrin ferrochelatase: 128901938, 128902247.
Aminofructose 6-phosphate <=> Iminoerythrose 4-phosphate. Aminofructose 6-phosphate + D-Ribose 5-phosphate <=> Iminoerythrose 4-phosphate + Sedoheptulose 7-phosphate (R06590, EC 2.2.1.1). Catalysed by transketolase: TKT.
Cadaverine <=> 5-Aminopentanal. Cadaverine + H2O + Oxygen <=> 5-Aminopentanal + Ammonia + Hydrogen peroxide (R06740, EC 1.4.3.21). Catalysed by primary-amine oxidase: 128919185, 128919186, 128919188.
AMP <=> ADP. ADP + H2O <=> AMP + Orthophosphate (R00122, EC 3.6.1.5). Catalysed by apyrase: ENTPD3, ENTPD1, 128917362, 128917477, 128917503.
AMP <=> ADP. ATP + AMP <=> 2 ADP (R00127, EC 2.7.4.3). Catalysed by adenylate kinase: AK7 (128908048), AK5 (128913878), AK4 (128914168), AK8 (128917440), AK1 (128917710), AK2 (128918769); adenylate kinase: AK6 (128902154); adenylate/nucleoside-diphosphate kinase: AK9.
AMP <=> IMP. AMP + H2O <=> IMP + Ammonia (R00181, EC 3.5.4.6). Catalysed by AMP deaminase: AMPD1 (128900209), AMPD3 (128909036).
IMP <=> 1-(5'-Phosphoribosyl)-5-formamido-4-imidazolecarboxamide. IMP + H2O <=> 1-(5'-Phosphoribosyl)-5-formamido-4-imidazolecarboxamide (R01127, EC 3.5.4.10). Catalysed by phosphoribosylaminoimidazolecarboxamide formyltransferase / IMP cyclohydrolase: ATIC (128912861).
IMP <=> Xanthosine 5'-phosphate. IMP + NAD+ + H2O <=> Xanthosine 5'-phosphate + NADH + H+ (R01130, EC 1.1.1.205). Catalysed by IMP dehydrogenase: IMPDH2 (128915741).
Xanthosine 5'-phosphate <=> Xanthine. Xanthosine 5'-phosphate + Diphosphate <=> Xanthine + 5-Phospho-alpha-D-ribose 1-diphosphate (R02142, EC 2.4.2.8). Catalysed by hypoxanthine phosphoribosyltransferase: 128909326, HPRT1 (128914983).
Xanthosine 5'-phosphate <=> Xanthosine. Xanthosine 5'-phosphate + H2O <=> Xanthosine + Orthophosphate (R02719, EC 3.1.3.5). Catalysed by 5'-nucleotidase: NT5C1B (128907468), 128909477, NT5C2 (128911379), NT5M (128914217), NT5C (128918099), NT5C1A (128918991), 128919555; 5'-nucleotidase: NT5E (128907006).
Xanthosine <=> Xanthine. Xanthosine + Orthophosphate <=> Xanthine + alpha-D-Ribose 1-phosphate (R02297, EC 2.4.2.1). Catalysed by purine-nucleoside phosphorylase: PNP (128909286).
AMP <=> ADP. Nucleoside triphosphate + AMP <=> NDP + ADP (R00333, EC 2.7.4.10). Catalysed by nucleoside-triphosphate--adenylate kinase: AK3 (128903122).
L-Asparagine <=> L-Aspartate. L-Asparagine + H2O <=> L-Aspartate + Ammonia (R00485, EC 3.5.1.1). Catalysed by L-asparaginase / beta-aspartyl-peptidase: ASRGL1 (128907720).
Sulfate <=> Adenylyl sulfate. ATP + Sulfate <=> Diphosphate + Adenylyl sulfate (R00529, EC 2.7.7.4). Catalysed by 3'-phosphoadenosine 5'-phosphosulfate synthase: PAPSS1 (128910287), PAPSS2 (128910769).
L-Asparagine <=> L-Aspartate. ATP + L-Aspartate + L-Glutamine + H2O <=> AMP + Diphosphate + L-Asparagine + L-Glutamate (R00578, EC 6.3.5.4). Catalysed by asparagine synthase (glutamine-hydrolysing): ASNS (128905959).
N-Acetylornithine <=> L-Ornithine. N-Acetylornithine + H2O <=> Acetate + L-Ornithine (R00669, EC 3.5.1.14). Catalysed by aminoacylase: ACY1 (128915763).
(S)-Lactate <=> Pyruvate. (S)-Lactate + NAD+ <=> Pyruvate + NADH + H+ (R00703, EC 1.1.1.27). Catalysed by L-lactate dehydrogenase: LDHB (128904063), LDHA (128908348).
Ethanol <=> Acetaldehyde. Ethanol + NADP+ <=> Acetaldehyde + NADPH + H+ (R00746, EC 1.1.1.2). Catalysed by alcohol dehydrogenase (NADP+): AKR1A1 (128913363).
Ethanol <=> Acetaldehyde. Ethanol + NAD+ <=> Acetaldehyde + NADH + H+ (R00754, EC 1.1.1.1). Catalysed by S-(hydroxymethyl)glutathione dehydrogenase / alcohol dehydrogenase: 128910001; alcohol dehydrogenase 1/7: 128909877, 128910002.
5-Phosphoribosylamine <=> 5-Phospho-alpha-D-ribose 1-diphosphate. 5-Phosphoribosylamine + Diphosphate + L-Glutamate <=> L-Glutamine + 5-Phospho-alpha-D-ribose 1-diphosphate + H2O (R01072, EC 2.4.2.14). Catalysed by amidophosphoribosyltransferase: PPAT (128910125).
L-Leucine <=> 4-Methyl-2-oxopentanoate. L-Leucine + 2-Oxoglutarate <=> 4-Methyl-2-oxopentanoate + L-Glutamate (R01090, EC 2.6.1.42). Catalysed by branched-chain amino acid aminotransferase: 128903231, BCAT1.
Butanoyl-CoA <=> Crotonoyl-CoA. Butanoyl-CoA + FAD <=> FADH2 + Crotonoyl-CoA (R01175, EC 1.3.3.6, 1.3.8.1, 1.3.8.7). Catalysed by acyl-CoA oxidase: ACOX3, ACOX1; butyryl-CoA dehydrogenase: ACADS (128917300); acyl-CoA dehydrogenase: 128903489, ACADM (128913374), 128918590; short-chain 2-methylacyl-CoA dehydrogenase: ACADSB (128911263).
alpha-D-Glucose <=> beta-D-Glucose (R01602, EC 5.1.3.3). Catalysed by aldose 1-epimerase: GALM (128907040).
beta-D-Glucose <=> beta-D-Glucose 6-phosphate. ATP + beta-D-Glucose <=> ADP + beta-D-Glucose 6-phosphate (R01600, EC 2.7.1.1, 2.7.1.2). Catalysed by hexokinase: HK2, 128910809, 128910810, HK3; glucokinase: GCK.
beta-D-Glucose <=> beta-D-Glucose 6-phosphate. beta-D-Glucose + ADP <=> beta-D-Glucose 6-phosphate + AMP (R09086, EC 2.7.1.147). Catalysed by ADP-dependent glucokinase: ADPGK (128914567).
alpha-D-Glucose <=> alpha-D-Glucose 6-phosphate. ATP + alpha-D-Glucose <=> ADP + alpha-D-Glucose 6-phosphate (R01786, EC 2.7.1.1, 2.7.1.2). Catalysed by hexokinase: HK2, 128910809, 128910810, HK3; glucokinase: GCK.
(S)-3-Hydroxybutanoyl-CoA <=> Acetoacetyl-CoA. (S)-3-Hydroxybutanoyl-CoA + NAD+ <=> Acetoacetyl-CoA + NADH + H+ (R01975, EC 1.1.1.35). Catalysed by 3-hydroxyacyl-CoA dehydrogenase: HADH (128910492); enoyl-CoA hydratase / 3-hydroxyacyl-CoA dehydrogenase / 3,2-trans-enoyl-CoA isomerase: EHHADH (128911683).
2-Hexaprenyl-3-methyl-5-hydroxy-6-methoxy-1,4-benzoquinone <=> Ubiquinone-6. 2-Hexaprenyl-3-methyl-5-hydroxy-6-methoxy-1,4-benzoquinone + S-Adenosyl-L-methionine <=> Ubiquinone-6 + S-Adenosyl-L-homocysteine (R02175, EC 2.1.1.64). Catalysed by polyprenyldihydroxybenzoate methyltransferase / 3-demethylubiquinol 3-O-methyltransferase: COQ3.
Bilirubin <=> Bilirubin beta-diglucuronide. 2 UDP-glucuronate + Bilirubin <=> 2 UDP + Bilirubin beta-diglucuronide (R02389, EC 2.4.1.17). Catalysed by glucuronosyltransferase: 128909737, 128912751, 128912753, 128912754.
Bilirubin beta-diglucuronide <=> D-Urobilinogen. Bilirubin beta-diglucuronide + 2 H2O + 3 Reduced acceptor <=> D-Urobilinogen + 2 D-Glucuronate + 3 Acceptor (R04979, EC 3.2.1.31). Catalysed by beta-glucuronidase: GUSB (128912356).
Bilirubin <=> Biliverdin. Bilirubin + NAD+ <=> Biliverdin + NADH + H+ (R02391, EC 1.3.1.24). Catalysed by biliverdin reductase: BLVRA (128905863); biliverdin reductase / flavin reductase: BLVRB (128903851).
Bilirubin <=> Biliverdin. Bilirubin + NADP+ <=> Biliverdin + NADPH + H+ (R02393, EC 1.3.1.24). Catalysed by biliverdin reductase: BLVRA; biliverdin reductase / flavin reductase: BLVRB.
Prunasin <=> Mandelonitrile. Prunasin + H2O <=> Mandelonitrile + D-Glucose (R02558, EC 3.2.1.21). Catalysed by beta-glucosidase: 128918892.
Long-chain acyl-CoA <=> Long-chain fatty acid. Long-chain acyl-CoA + H2O <=> Long-chain fatty acid + CoA (R09450, EC 3.1.2.2). Catalysed by acyl-coenzyme A thioesterase 1/2/4: 128908462, 128908863, 128909492; acyl-coenzyme A thioesterase 7: ACOT7 (128918443).
Long-chain acyl-CoA <=> Long-chain alcohol. Long-chain acyl-CoA + 2 NADPH + 2 H+ <=> Long-chain alcohol + 2 NADP+ + CoA (R10104, EC 1.2.1.84). Catalysed by alcohol-forming fatty acyl-CoA reductase: FAR1 (128908879), FAR2 (128919150).
Prunasin <=> Amygdalin. Prunasin + D-Glucose <=> Amygdalin + H2O (R02985, EC 3.2.1.21). Catalysed by beta-glucosidase: 128918892.
(S)-3-Hydroxybutanoyl-CoA <=> Crotonoyl-CoA. (S)-3-Hydroxybutanoyl-CoA <=> Crotonoyl-CoA + H2O (R03026, EC 4.2.1.17). Catalysed by enoyl-CoA hydratase: ECHS1 (128910994); enoyl-CoA hydratase / 3-hydroxyacyl-CoA dehydrogenase / 3,2-trans-enoyl-CoA isomerase: EHHADH; enoyl-CoA hydratase / long-chain 3-hydroxyacyl-CoA dehydrogenase: HADHA (128906713).
(S)-2-Methylbutanoyl-CoA <=> 2-Methylbut-2-enoyl-CoA. (S)-2-Methylbutanoyl-CoA + Acceptor <=> 2-Methylbut-2-enoyl-CoA + Reduced acceptor (R03172, EC 1.3.8.1, 1.3.8.5, 1.3.8.7). Catalysed by butyryl-CoA dehydrogenase: ACADS; acyl-CoA dehydrogenase: 128903489, ACADM, 128918590; short-chain 2-methylacyl-CoA dehydrogenase: ACADSB.
Links (S)-2-Methylbutanoyl-CoA and CoA. (S)-2-Methylbutanoyl-CoA + Enzyme N6-(dihydrolipoyl)lysine <=> CoA + [Dihydrolipoyllysine-residue (2-methylpropanoyl)transferase] S-(2-methylbutanoyl)dihydrolipoyllysine (R03174, EC 2.3.1.168). Catalysed by 2-oxoisovalerate dehydrogenase E2 component (dihydrolipoyl transacylase): DBT (128914190).
Calcidiol <=> Vitamin D3. Calcidiol + [Oxidized NADPH---hemoprotein reductase] + H2O <=> Vitamin D3 + [Reduced NADPH---hemoprotein reductase] + Oxygen (R03611, EC 1.14.14.24). Catalysed by vitamin D 25-hydroxylase: 128909395.
5-Phosphoribosylamine <=> 5'-Phosphoribosylglycinamide. ATP + 5-Phosphoribosylamine + Glycine <=> ADP + Orthophosphate + 5'-Phosphoribosylglycinamide (R04144, EC 6.3.4.13). Catalysed by phosphoribosylamine--glycine ligase / phosphoribosylglycinamide formyltransferase / phosphoribosylformylglycinamidine cyclo-ligase: 128910073, GART (128910101).
5'-Phosphoribosylglycinamide <=> 5'-Phosphoribosyl-N-formylglycinamide. 10-Formyltetrahydrofolate + 5'-Phosphoribosylglycinamide <=> Tetrahydrofolate + 5'-Phosphoribosyl-N-formylglycinamide (R04325, EC 2.1.2.2). Catalysed by phosphoribosylamine--glycine ligase / phosphoribosylglycinamide formyltransferase / phosphoribosylformylglycinamidine cyclo-ligase: 128910073, GART.
2-(Formamido)-N1-(5'-phosphoribosyl)acetamidine <=> Aminoimidazole ribotide. ATP + 2-(Formamido)-N1-(5'-phosphoribosyl)acetamidine <=> ADP + Orthophosphate + Aminoimidazole ribotide (R04208, EC 6.3.3.1). Catalysed by phosphoribosylamine--glycine ligase / phosphoribosylglycinamide formyltransferase / phosphoribosylformylglycinamidine cyclo-ligase: 128910073, GART.
1-(5'-Phosphoribosyl)-5-amino-4-(N-succinocarboxamide)-imidazole <=> 1-(5'-Phosphoribosyl)-5-amino-4-imidazolecarboxamide. 1-(5'-Phosphoribosyl)-5-amino-4-(N-succinocarboxamide)-imidazole <=> Fumarate + 1-(5'-Phosphoribosyl)-5-amino-4-imidazolecarboxamide (R04559, EC 4.3.2.2). Catalysed by adenylosuccinate lyase: ADSL (128917115).
1-(5'-Phosphoribosyl)-5-amino-4-imidazolecarboxamide <=> 1-(5'-Phosphoribosyl)-5-formamido-4-imidazolecarboxamide. 10-Formyltetrahydrofolate + 1-(5'-Phosphoribosyl)-5-amino-4-imidazolecarboxamide <=> Tetrahydrofolate + 1-(5'-Phosphoribosyl)-5-formamido-4-imidazolecarboxamide (R04560, EC 2.1.2.3). Catalysed by phosphoribosylaminoimidazolecarboxamide formyltransferase / IMP cyclohydrolase: ATIC.
(2S,3S)-3-Hydroxy-2-methylbutanoyl-CoA <=> 2-Methylacetoacetyl-CoA. (2S,3S)-3-Hydroxy-2-methylbutanoyl-CoA + NAD+ <=> 2-Methylacetoacetyl-CoA + NADH + H+ (R04203, EC 1.1.1.35). Catalysed by 3-hydroxyacyl-CoA dehydrogenase: HADH; enoyl-CoA hydratase / 3-hydroxyacyl-CoA dehydrogenase / 3,2-trans-enoyl-CoA isomerase: EHHADH.
(2S,3S)-3-Hydroxy-2-methylbutanoyl-CoA <=> 2-Methylbut-2-enoyl-CoA. (2S,3S)-3-Hydroxy-2-methylbutanoyl-CoA <=> 2-Methylbut-2-enoyl-CoA + H2O (R04204, EC 4.2.1.17). Catalysed by enoyl-CoA hydratase: ECHS1; enoyl-CoA hydratase / 3-hydroxyacyl-CoA dehydrogenase / 3,2-trans-enoyl-CoA isomerase: EHHADH; enoyl-CoA hydratase / long-chain 3-hydroxyacyl-CoA dehydrogenase: HADHA.
Lathosterol <=> 7-Dehydrocholesterol. Lathosterol + 2 Ferrocytochrome b5 + Oxygen + 2 H+ <=> 7-Dehydrocholesterol + 2 Ferricytochrome b5 + 2 H2O (R07215, EC 1.14.19.20). Catalysed by Delta7-sterol 5-desaturase: SC5D.
1,7-Dimethylxanthine <=> 5-Acetylamino-6-formylamino-3-methyluracil (R07940, EC 2.3.1.5). Catalysed by arylamine N-acetyltransferase: 128908553, 128908554, 128908555.
1,7-Dimethylxanthine <=> 1,7-Dimethyluric acid. 1,7-Dimethylxanthine + Oxygen + H2O <=> 1,7-Dimethyluric acid + Hydrogen peroxide (R07977, EC 1.17.3.2). Catalysed by xanthine dehydrogenase/oxidase: XDH (128906948).
alpha-D-Glucose <=> alpha-D-Glucose 6-phosphate. alpha-D-Glucose + ADP <=> alpha-D-Glucose 6-phosphate + AMP (R09085, EC 2.7.1.147). Catalysed by ADP-dependent glucokinase: ADPGK.
Very-long-chain (3R)-3-hydroxyacyl-CoA <=> Very-long-chain 3-oxoacyl-CoA. Very-long-chain (3R)-3-hydroxyacyl-CoA + NADP+ <=> Very-long-chain 3-oxoacyl-CoA + NADPH + H+ (R10826, EC 1.1.1.330). Catalysed by 17beta-estradiol 17-dehydrogenase / very-long-chain 3-oxoacyl-CoA reductase: HSD17B12 (128908799).
Very-long-chain (3R)-3-hydroxyacyl-CoA <=> Very-long-chain trans-2,3-dehydroacyl-CoA. Very-long-chain (3R)-3-hydroxyacyl-CoA <=> Very-long-chain trans-2,3-dehydroacyl-CoA + H2O (R10827, EC 4.2.1.134). Catalysed by very-long-chain (3R)-3-hydroxyacyl-CoA dehydratase: HACD4 (128902731), HACD1 (128905993), HACD2 (128913159), HACD3 (128914785).
Very-long-chain trans-2,3-dehydroacyl-CoA <=> Very-long-chain acyl-CoA. Very-long-chain acyl-CoA + NADP+ <=> Very-long-chain trans-2,3-dehydroacyl-CoA + NADPH + H+ (R10828, EC 1.3.1.93). Catalysed by very-long-chain enoyl-CoA reductase: TECR (128914067).
UDP-glucose <=> D-Glucose 1-phosphate. UDP-glucose + H2O <=> UMP + D-Glucose 1-phosphate (R00287, EC 3.6.1.9). Catalysed by ectonucleotide pyrophosphatase/phosphodiesterase family member 1/3: ENPP1 (128907515), ENPP3 (128907708).
UDP-glucose <=> D-Glucose 1-phosphate. UTP + D-Glucose 1-phosphate <=> Diphosphate + UDP-glucose (R00289, EC 2.7.7.9). Catalysed by UTP--glucose-1-phosphate uridylyltransferase: UGP2 (128906707).
UDP-glucose <=> Amylose. UDP-glucose + Amylose <=> UDP + Amylose (R00292, EC 2.4.1.11). Catalysed by glycogen synthase: GYS2 (128904551); glycogenin: GYG2 (128904358), GYG1 (128910930).
D-Fructose <=> D-Fructose 6-phosphate. ATP + D-Fructose <=> ADP + D-Fructose 6-phosphate (R00760, EC 2.7.1.1). Catalysed by hexokinase: HK2, 128910809, 128910810, HK3.
Sucrose <=> D-Fructose. Sucrose + H2O <=> D-Fructose + D-Glucose (R00801, EC 3.2.1.20). Catalysed by alpha-glucosidase: 128909853; maltase-glucoamylase: SI (128911229); lysosomal alpha-glucosidase: 128913768, GAA (128917750); neutral alpha-glucosidase C: GANC (128908871).
(S)-3-Methyl-2-oxopentanoic acid + Enzyme N6-(lipoyl)lysine <=> [Dihydrolipoyllysine-residue (2-methylpropanoyl)transferase] S-(2-methylbutanoyl)dihydrolipoyllysine + CO2 (R04225, EC 1.2.4.4). Catalysed by 2-oxoisovalerate dehydrogenase E1 component subunit alpha: BCKDHA (128903639); 2-oxoisovalerate dehydrogenase E1 component subunit beta: BCKDHB (128906718).
Episterol + 2 Ferrocytochrome b5 + Oxygen + 2 H+ <=> 5,7,24(28)-Ergostatrienol + 2 Ferricytochrome b5 + 2 H2O (R07505). Catalysed by Delta7-sterol 5-desaturase: SC5D.
Enzyme N6-(dihydrolipoyl)lysine + NAD+ <=> Enzyme N6-(lipoyl)lysine + NADH + H+ (R07618, EC 1.8.1.4). Catalysed by dihydrolipoyl dehydrogenase: DLD.

Other genes on the map
PDHX (128909436): dihydrolipoamide dehydrogenase-binding protein of pyruvate dehydrogenase complex [K13997]
BPNT2 (128905794): Golgi-resident adenosine 3',5'-bisphosphate 3'-phosphatase [K15759; EC 3.1.3.7]

The pathway described above: Biosynthesis of secondary metabolites - Rissa tridactyla (black-legged kittiwake)
KEGG pathway rtd01110

Modules complete in this genome
C10-C20 isoprenoid biosynthesis, non-plant eukaryotes (M00367)
C5 isoprenoid biosynthesis, mevalonate pathway (M00095)
Heme biosynthesis, animals and fungi, glycine => heme (M00868)
